Pathway: Metabolic pathways - Brucella suis bv. 2 PT09172 (part 7 of 7)
KEGG pathway bsuv01100
Organism: Brucella suis bv. 2 PT09172 (Prokaryotes > Bacteria > Alphaproteobacteria > Brucella)
Genes are placed on KEGG's reference pathway by orthology. The organism may not use every step.

Further reactions
- 2-Hydroxyhepta-2,4-dienedioate <=> 2,4-Dihydroxyhept-2-enedioate. 2-Hydroxyhepta-2,4-dienedioate + H2O <=> 2,4-Dihydroxyhept-2-enedioate (R06897, EC 4.2.1.-). Catalysed by 2-oxo-hept-3-ene-1,7-dioate hydratase: BSPT2_II1347.
- 2-Oxohept-3-enedioate <=> 2,4-Dihydroxyhept-2-enedioate. 2-Oxohept-3-enedioate + H2O <=> 2,4-Dihydroxyhept-2-enedioate (R04132, EC 4.2.1.-). Catalysed by 2-oxo-hept-3-ene-1,7-dioate hydratase: BSPT2_II1347.
- S-(Hydroxymethyl)glutathione <=> S-Formylglutathione. S-(Hydroxymethyl)glutathione + NAD+ <=> S-Formylglutathione + NADH + H+ (R06983, EC 1.1.1.284). Catalysed by S-(hydroxymethyl)glutathione dehydrogenase / alcohol dehydrogenase: BSPT2_I0129.
- S-Formylglutathione <=> Formate. S-Formylglutathione + H2O <=> Formate + Glutathione (R00527, EC 3.1.2.12). Catalysed by S-formylglutathione hydrolase: BSPT2_I0125.
- Molybdoenzyme molybdenum cofactor <=> Guanylyl molybdenum cofactor. Molybdoenzyme molybdenum cofactor + GTP <=> Guanylyl molybdenum cofactor + Diphosphate (R11581, EC 2.7.7.77). Catalysed by molybdenum cofactor guanylyltransferase: mobA (BSPT2_I0744).
- 5-Oxoproline <=> L-Glutamate. ATP + 5-Oxoproline + 2 H2O <=> ADP + Orthophosphate + L-Glutamate (R00251, EC 3.5.2.9). Catalysed by 5-oxoprolinase (ATP-hydrolysing): BSPT2_II0621.
- Propanoate <=> Propanoyl-CoA. ATP + Propanoate + CoA <=> AMP + Diphosphate + Propanoyl-CoA (R00925, EC 6.2.1.1, 6.2.1.17). Catalysed by acetyl-CoA synthetase: BSPT2_II0409, acsA; propionyl-CoA synthetase: BSPT2_II1168.
- Propanoate <=> Propanoyl-CoA. Acetyl-CoA + Propanoate <=> Acetate + Propanoyl-CoA (R00928, EC 2.8.3.1). Catalysed by propionate CoA-transferase: BSPT2_I1847.
- Propanoate <=> Propanoyl phosphate. ATP + Propanoate <=> ADP + Propanoyl phosphate (R01353, EC 2.7.2.1). Catalysed by acetate kinase: BSPT2_II0341.
- myo-Inositol 4-phosphate <=> myo-Inositol. myo-Inositol 4-phosphate + H2O <=> myo-Inositol + Orthophosphate (R01186, EC 3.1.3.25). Catalysed by myo-inositol-1(or 4)-monophosphatase: BSPT2_II0174, BSPT2_II0660, BSPT2_II1147.
- Glycerone <=> Glycerone phosphate. Phosphoenolpyruvate + Glycerone <=> Pyruvate + Glycerone phosphate (R01012, EC 2.7.1.121). Catalysed by phosphoenolpyruvate---glycerone phosphotransferase subunit DhaK: BSPT2_I1646, BSPT2_I1648; phosphoenolpyruvate---glycerone phosphotransferase subunit DhaL: BSPT2_I1645, BSPT2_I1647.
- 4-Aminobutyraldehyde <=> 4-Aminobutanoate. 4-Aminobutyraldehyde + NADP+ + H2O <=> 4-Aminobutanoate + NADPH + H+ (R01986, EC 1.2.1.3). Catalysed by aldehyde dehydrogenase (NAD+): BSPT2_II0614, BSPT2_II0969.
- 4-Aminobutyraldehyde <=> 4-Aminobutanoate. 4-Aminobutyraldehyde + NAD+ + H2O <=> 4-Aminobutanoate + NADH + H+ (R02549, EC 1.2.1.3). Catalysed by aldehyde dehydrogenase (NAD+): BSPT2_II0614, BSPT2_II0969.
- Carboxyspermidine <=> Spermidine. Carboxyspermidine <=> Spermidine + CO2 (R09081, EC 4.1.1.96). Catalysed by carboxynorspermidine decarboxylase: nspC.
- 3,4-Dihydroxymandelaldehyde <=> 3,4-Dihydroxyphenylethyleneglycol. 3,4-Dihydroxyphenylethyleneglycol + NAD+ <=> 3,4-Dihydroxymandelaldehyde + NADH + H+ (R04880, EC 1.1.1.1). Catalysed by alcohol dehydrogenase: BSPT2_I0855, BSPT2_II0675; S-(hydroxymethyl)glutathione dehydrogenase / alcohol dehydrogenase: BSPT2_I0129; alcohol dehydrogenase, propanol-preferring: BSPT2_I0203, BSPT2_I0639.
- Creatinine <=> Creatine. Creatinine + H2O <=> Creatine (R01884, EC 3.5.2.10). Catalysed by creatinine amidohydrolase: BSPT2_II0939.
- L-Glutamate 5-semialdehyde <=> L-Glutamate. L-Glutamate 5-semialdehyde + NAD+ + H2O <=> L-Glutamate + NADH + H+ (R00245, EC 1.2.1.88). Catalysed by RHH-type transcriptional regulator, proline utilization regulon repressor / proline dehydrogenase / delta 1-pyrroline-5-carboxylate dehydrogenase: BSPT2_II0664.
- 3'-Phosphoadenylyl sulfate <=> Adenylyl sulfate. 3'-Phosphoadenylyl sulfate + H2O <=> Adenylyl sulfate + Orthophosphate (R00508, EC 3.1.3.7). Catalysed by 3'(2'), 5'-bisphosphate nucleotidase: cysQ (BSPT2_I0195).
- D-Galactose <=> D-Galactono-1,4-lactone. D-Galactose + NAD+ <=> D-Galactono-1,4-lactone + NADH + H+ (R01094, EC 1.1.1.48). Catalysed by D-galactose 1-dehydrogenase: BSPT2_II0888.
- D-Galactose <=> D-Galactono-1,4-lactone. D-Galactose + NADP+ <=> D-Galactono-1,4-lactone + NADPH + H+ (R01097, EC 1.1.1.48). Catalysed by D-galactose 1-dehydrogenase: BSPT2_II0888.
- sn-Glycerol 3-phosphate <=> Glycerone phosphate. sn-Glycerol 3-phosphate + NAD+ <=> Glycerone phosphate + NADH + H+ (R00842, EC 1.1.1.94). Catalysed by glycerol-3-phosphate dehydrogenase (NAD(P)+): BSPT2_I1690.
- sn-Glycerol 3-phosphate <=> Glycerone phosphate. sn-Glycerol 3-phosphate + NADP+ <=> Glycerone phosphate + NADPH + H+ (R00844, EC 1.1.1.94). Catalysed by glycerol-3-phosphate dehydrogenase (NAD(P)+): BSPT2_I1690.
- sn-Glycerol 3-phosphate <=> Glycerol. ATP + Glycerol <=> ADP + sn-Glycerol 3-phosphate (R00847, EC 2.7.1.30). Catalysed by glycerol kinase: glpK (BSPT2_II0402).
- sn-Glycerol 3-phosphate <=> Glycerone phosphate. sn-Glycerol 3-phosphate + FAD <=> Glycerone phosphate + FADH2 (R00848, EC 1.1.5.3). Catalysed by glycerol-3-phosphate dehydrogenase: glpD (BSPT2_I0200).
- sn-Glycerol 3-phosphate <=> 1-Acyl-sn-glycerol 3-phosphate. Acyl phosphate + sn-Glycerol 3-phosphate <=> 1-Acyl-sn-glycerol 3-phosphate + Orthophosphate (R12241, EC 2.3.1.275). Catalysed by acyl phosphate:glycerol-3-phosphate acyltransferase: BSPT2_II0559.
- 1,2-Diacyl-sn-glycerol <=> Phosphatidate. ATP + 1,2-Diacyl-sn-glycerol <=> ADP + Phosphatidate (R02240, EC 2.7.1.107). Catalysed by diacylglycerol kinase (ATP): dgkA (BSPT2_I0688).
- N-Acetyl-D-glucosamine 6-phosphate <=> D-Glucosamine 6-phosphate. N-Acetyl-D-glucosamine 6-phosphate + H2O <=> D-Glucosamine 6-phosphate + Acetate (R02059, EC 3.5.1.25). Catalysed by N-acetylglucosamine-6-phosphate deacetylase: nagA (BSPT2_II0856).
- N-Acetyl-D-glucosamine 6-phosphate <=> N-Acetyl-D-mannosamine 6-phosphate (R02087, EC 5.1.3.9). Catalysed by N-acetylmannosamine-6-phosphate 2-epimerase / N-acetylmannosamine kinase: BSPT2_II0366.
- Taurocholate <=> Cholic acid. Taurocholate + H2O <=> Cholic acid + Taurine (R02797, EC 3.5.1.24). Catalysed by choloylglycine hydrolase: BSPT2_I1483.
- Glycocholate <=> Cholic acid. Glycocholate + H2O <=> Cholic acid + Glycine (R05835, EC 3.5.1.24). Catalysed by choloylglycine hydrolase: BSPT2_I1483.
- CDP-diacylglycerol <=> Phosphatidylglycerophosphate. CDP-diacylglycerol + sn-Glycerol 3-phosphate <=> CMP + Phosphatidylglycerophosphate (R01801, EC 2.7.8.5). Catalysed by CDP-diacylglycerol---glycerol-3-phosphate 3-phosphatidyltransferase: BSPT2_I1009.
- Cardiolipin <=> Phosphatidylglycerol. 2 Phosphatidylglycerol <=> Cardiolipin + Glycerol (R07390, EC 2.7.8.-). Catalysed by cardiolipin synthase A/B: BSPT2_II1013.
- D-Glucose 6-phosphate <=> D-Glucose. ATP + D-Glucose <=> ADP + D-Glucose 6-phosphate (R00299, EC 2.7.1.2). Catalysed by glucokinase: glk.
- D-Glucose 6-phosphate <=> D-Fructose 6-phosphate (R00771, EC 5.3.1.9). Catalysed by glucose-6-phosphate isomerase: BSPT2_I0304.
- D-Ornithine <=> 5-Amino-2-oxopentanoic acid. D-Ornithine + 2-Oxo acid <=> 5-Amino-2-oxopentanoic acid + D-Amino acid (R02459, EC 2.6.1.21). Catalysed by D-alanine transaminase: BSPT2_II0880.
- Cys-Gly <=> Glycine + L-Cysteine. Cys-Gly + H2O <=> L-Cysteine + Glycine (R00899, EC 3.4.11.1, 3.4.11.2). Catalysed by leucyl aminopeptidase: pepA (BSPT2_I1018), pepB (BSPT2_I1981); aminopeptidase N: BSPT2_I1085.
- Glutathione <=> R-S-Glutathione. RX + Glutathione <=> Halide + R-S-Glutathione (R03522, EC 2.5.1.18). Catalysed by glutathione S-transferase: BSPT2_I0749, BSPT2_I1004, BSPT2_I1509, BSPT2_II0955, BSPT2_II0997.
- R-S-Cysteinylglycine <=> S-Substituted L-cysteine. R-S-Cysteinylglycine + H2O <=> S-Substituted L-cysteine + Glycine (R04951, EC 3.4.11.1, 3.4.11.2). Catalysed by leucyl aminopeptidase: pepA, pepB; aminopeptidase N: BSPT2_I1085.
- Glutathione disulfide <=> Glutathione. 2 Glutathione + NADP+ <=> Glutathione disulfide + NADPH + H+ (R00115, EC 1.8.1.7). Catalysed by glutathione reductase (NADPH): gor (BSPT2_I0690).
- Glutathione <=> 5-Oxoproline + Cys-Gly. Glutathione <=> Cys-Gly + 5-Oxoproline (R11861, EC 4.3.2.7). Catalysed by glutathione-specific gamma-glutamylcyclotransferase: BSPT2_I1791.
- Glutathione disulfide <=> Glutathione. 2 Glutathione + ROOH <=> Glutathione disulfide + H2O + ROH (R12578, EC 1.11.1.27). Catalysed by glutaredoxin/glutathione-dependent peroxiredoxin: BSPT2_I1223.
- L-Fuculose 1-phosphate <=> Glycerone phosphate. L-Fuculose 1-phosphate <=> Glycerone phosphate + (S)-Lactaldehyde (R02262, EC 4.1.2.17). Catalysed by L-fuculose-phosphate aldolase: BSPT2_II1069.
- Nitroalkane <=> Nitrite. Ethylnitronate + Oxygen + Reduced FMN <=> Acetaldehyde + Nitrite + FMN + H2O (R00025, EC 1.13.12.16). Catalysed by nitronate monooxygenase: BSPT2_II0774.
- Peptide <=> L-Proline. Peptide + H2O <=> L-Proline + Peptide (R00135, EC 3.4.11.5). Catalysed by proline iminopeptidase: pip (BSPT2_I0333).
- 4-Hydroxy-2-oxoglutarate <=> Glyoxylate. 4-Hydroxy-2-oxoglutarate <=> Pyruvate + Glyoxylate (R00470, EC 4.1.3.42). Catalysed by 2-dehydro-3-deoxyphosphogluconate aldolase / (4S)-4-hydroxy-2-oxoglutarate aldolase: BSPT2_II0052.
- L-Asparagine <=> L-Aspartate. L-Asparagine + H2O <=> L-Aspartate + Ammonia (R00485, EC 3.5.1.1). Catalysed by L-asparaginase: ansA (BSPT2_I1760), ansA (BSPT2_I1762).
- ITP <=> IMP. ITP + H2O <=> IMP + Diphosphate (R00720, EC 3.6.1.66). Catalysed by XTP/dITP diphosphohydrolase: rdgB; nucleoside triphosphate diphosphatase: BSPT2_I0632.
- ITP <=> IDP. ATP + IDP <=> ADP + ITP (R00722, EC 2.7.4.6). Catalysed by nucleoside-diphosphate kinase: ndk.
- Ethanol <=> Acetaldehyde. Ethanol + NAD+ <=> Acetaldehyde + NADH + H+ (R00754, EC 1.1.1.1). Catalysed by alcohol dehydrogenase: BSPT2_I0855, BSPT2_II0675; S-(hydroxymethyl)glutathione dehydrogenase / alcohol dehydrogenase: BSPT2_I0129; alcohol dehydrogenase, propanol-preferring: BSPT2_I0203, BSPT2_I0639.
- D-Ribose <=> D-Ribose 5-phosphate. ATP + D-Ribose <=> ADP + D-Ribose 5-phosphate (R01051, EC 2.7.1.15). Catalysed by ribokinase: rbsK (BSPT2_II1401).
- O-Acetyl-L-homoserine <=> L-Homocysteine. O-Acetyl-L-homoserine + Hydrogen sulfide <=> L-Homocysteine + Acetate (R01287, EC 2.5.1.49). Catalysed by O-acetylhomoserine (thiol)-lyase: BSPT2_I0910.
- Acyl-[acyl-carrier protein] <=> trans-2,3-Dehydroacyl-[acyl-carrier protein]. Acyl-[acyl-carrier protein] + NADP+ <=> trans-2,3-Dehydroacyl-[acyl-carrier protein] + NADPH + H+ (R01404, EC 1.3.1.10). Catalysed by enoyl-[acyl-carrier protein] reductase I: fabI-1, fabI-2.
- D-Xylonate <=> 2-Dehydro-3-deoxy-D-xylonate. D-Xylonate <=> 2-Dehydro-3-deoxy-D-xylonate + H2O (R02429, EC 4.2.1.82). Catalysed by xylonate dehydratase: BSPT2_II0887.
- D-Xylose <=> D-Xylulose (R01432, EC 5.3.1.5). Catalysed by xylose isomerase: BSPT2_I1157.
- Cob(I)alamin <=> Cobamide coenzyme. ATP + Cob(I)alamin <=> Triphosphate + Cobamide coenzyme (R01492, EC 2.5.1.17). Catalysed by cob(I)alamin adenosyltransferase: BSPT2_I1776; cob(I)alamin adenosyltransferase: BSPT2_I0390.
- Deoxycytidine <=> dCMP. dCMP + H2O <=> Deoxycytidine + Orthophosphate (R01664, EC 3.1.3.5, 3.1.3.89). Catalysed by 5'/3'-nucleotidase: surE; 5'-nucleotidase: BSPT2_I1040.
- Pyridoxal <=> Pyridoxamine. Pyridoxamine + H2O + Oxygen <=> Pyridoxal + Ammonia + Hydrogen peroxide (R01710, EC 1.4.3.5). Catalysed by pyridoxamine 5'-phosphate oxidase: BSPT2_I1283.
- Pyridoxal <=> Pyridoxine. Pyridoxine + Oxygen <=> Pyridoxal + Hydrogen peroxide (R01711, EC 1.4.3.5). Catalysed by pyridoxamine 5'-phosphate oxidase: BSPT2_I1283.
- (R)-S-Lactoylglutathione <=> (R)-Lactate. (R)-S-Lactoylglutathione + H2O <=> Glutathione + (R)-Lactate (R01736, EC 3.1.2.6). Catalysed by hydroxyacylglutathione hydrolase: BSPT2_I1532, BSPT2_I1737.
- O-Acetyl-L-homoserine <=> L-Homoserine. Acetyl-CoA + L-Homoserine <=> CoA + O-Acetyl-L-homoserine (R01776, EC 2.3.1.31). Catalysed by homoserine O-succinyltransferase/O-acetyltransferase: metA.
- D-Glucosamine <=> D-Glucosamine 6-phosphate. ATP + D-Glucosamine <=> ADP + D-Glucosamine 6-phosphate (R01961, EC 2.7.1.8). Catalysed by glucosamine kinase: BSPT2_II0472, BSPT2_II1303.
- O-Acetyl-L-homoserine <=> L-Homocysteine. O-Acetyl-L-homoserine + Thiosulfate + Thioredoxin + H+ <=> L-Homocysteine + Sulfite + Thioredoxin disulfide + Acetate (R02026). Catalysed by O-acetylhomoserine (thiol)-lyase: BSPT2_I0910.
- Imidazole-4-acetaldehyde <=> Imidazole-4-acetate. Imidazole-4-acetaldehyde + NAD+ + H2O <=> Imidazole-4-acetate + NADH + H+ (R04065, EC 1.2.1.3). Catalysed by aldehyde dehydrogenase (NAD+): BSPT2_II0614, BSPT2_II0969.
- Mannitol <=> D-Mannitol 1-phosphate. D-Mannitol 1-phosphate + H2O <=> Mannitol + Orthophosphate (R02167, EC 3.1.3.22). Catalysed by mannitol-1-/sugar-/sorbitol-6-phosphatase: BSPT2_I0845.
- Nicotinamide-beta-riboside <=> Nicotinamide D-ribonucleotide. Nicotinamide D-ribonucleotide + H2O <=> Nicotinamide-beta-riboside + Orthophosphate (R02323, EC 3.1.3.5). Catalysed by 5'/3'-nucleotidase: surE.
- Nicotinamide D-ribonucleotide <=> NAD+. NAD+ + H2O <=> AMP + Nicotinamide D-ribonucleotide (R00103, EC 3.6.1.22, 3.6.1.9). Catalysed by NAD+ diphosphatase: BSPT2_I0031; nucleoside triphosphate diphosphatase: BSPT2_I0632.
- Nicotinamide D-ribonucleotide <=> NAD+. ATP + Nicotinamide D-ribonucleotide <=> Diphosphate + NAD+ (R00137, EC 2.7.7.18). Catalysed by nicotinate-nucleotide adenylyltransferase: BSPT2_II1277.
- Nicotinamide D-ribonucleotide <=> Nicotinate D-ribonucleotide. Nicotinamide D-ribonucleotide + H2O <=> Nicotinate D-ribonucleotide + Ammonia (R02322, EC 3.5.1.42). Catalysed by nicotinamide-nucleotide amidase: C-terminal domain of CinA type S (BSPT2_I0577).
- Deoxyuridine <=> dUMP. dUMP + H2O <=> Deoxyuridine + Orthophosphate (R02102, EC 3.1.3.5, 3.1.3.89). Catalysed by 5'/3'-nucleotidase: surE; 5'-nucleotidase: BSPT2_I1040.
- (R)-Lactaldehyde <=> Methylglyoxal. (R)-Lactaldehyde + NAD+ <=> Methylglyoxal + NADH + H+ (R02527, EC 1.1.1.79). Catalysed by glyoxylate/hydroxypyruvate reductase: BSPT2_I1992.
- (R)-S-Lactoylglutathione <=> Methylglyoxal. (R)-S-Lactoylglutathione <=> Glutathione + Methylglyoxal (R02530, EC 4.4.1.5). Catalysed by lactoylglutathione lyase: BSPT2_I0051, BSPT2_I0430.
- beta-D-Fructose 6-phosphate <=> alpha-D-Glucose 6-phosphate. alpha-D-Glucose 6-phosphate <=> beta-D-Fructose 6-phosphate (R02740, EC 5.3.1.9). Catalysed by glucose-6-phosphate isomerase: BSPT2_I0304.
- 2-Deoxy-D-ribose 5-phosphate <=> Deoxyribose. 2-Deoxy-D-ribose 5-phosphate + ADP <=> Deoxyribose + ATP (R02750, EC 2.7.1.15). Catalysed by ribokinase: rbsK.
- 3-Oxoacyl-[acyl-carrier protein] <=> (3R)-3-Hydroxyacyl-[acyl-carrier protein]. (3R)-3-Hydroxyacyl-[acyl-carrier protein] + NADP+ <=> 3-Oxoacyl-[acyl-carrier protein] + NADPH + H+ (R02767, EC 1.1.1.100). Catalysed by 3-oxoacyl-[acyl-carrier protein] reductase: fabG, BSPT2_II0351, BSPT2_II0716, BSPT2_II0968, BSPT2_II1427.
- (3R)-3-Hydroxyacyl-[acyl-carrier protein] <=> trans-2,3-Dehydroacyl-[acyl-carrier protein]. (3R)-3-Hydroxyacyl-[acyl-carrier protein] <=> trans-2,3-Dehydroacyl-[acyl-carrier protein] + H2O (R10208, EC 4.2.1.59). Catalysed by 3-hydroxyacyl-[acyl-carrier protein] dehydratase / trans-2-decenoyl-[acyl-carrier protein] isomerase: fabA; 3-hydroxyacyl-[acyl-carrier-protein] dehydratase: fabZ.
- UDP-N-acetylmuramoyl-L-alanine <=> UDP-N-acetylmuramoyl-L-alanyl-D-glutamate. ATP + UDP-N-acetylmuramoyl-L-alanine + D-Glutamate <=> ADP + Orthophosphate + UDP-N-acetylmuramoyl-L-alanyl-D-glutamate (R02783, EC 6.3.2.9). Catalysed by UDP-N-acetylmuramoylalanine--D-glutamate ligase: murD (BSPT2_I1449).
- UDP-N-acetylmuramoyl-L-alanyl-gamma-D-glutamyl-L-lysine <=> UDPMurNAc(oyl-L-Ala-D-gamma-Glu-L-Lys-D-Ala-D-Ala). ATP + UDP-N-acetylmuramoyl-L-alanyl-gamma-D-glutamyl-L-lysine + D-Alanyl-D-alanine <=> ADP + Orthophosphate + UDPMurNAc(oyl-L-Ala-D-gamma-Glu-L-Lys-D-Ala-D-Ala) (R04573, EC 6.3.2.10). Catalysed by UDP-N-acetylmuramoyl-tripeptide--D-alanyl-D-alanine ligase: BSPT2_I1451.
- UDPMurNAc(oyl-L-Ala-D-gamma-Glu-L-Lys-D-Ala-D-Ala) <=> MurAc(oyl-L-Ala-D-gamma-Glu-L-Lys-D-Ala-D-Ala)-diphospho-undecaprenol. UDPMurNAc(oyl-L-Ala-D-gamma-Glu-L-Lys-D-Ala-D-Ala) + di-trans,poly-cis-Undecaprenyl phosphate <=> UMP + MurAc(oyl-L-Ala-D-gamma-Glu-L-Lys-D-Ala-D-Ala)-diphospho-undecaprenol (R05629, EC 2.7.8.13). Catalysed by phospho-N-acetylmuramoyl-pentapeptide-transferase: BSPT2_I1450.
- MurAc(oyl-L-Ala-D-gamma-Glu-L-Lys-D-Ala-D-Ala)-diphospho-undecaprenol <=> Undecaprenyl-diphospho-N-acetylmuramoyl-(N-acetylglucosamine)-L-alanyl-gamma-D-glutamyl-L-lysyl-D-alanyl-D-alanine. MurAc(oyl-L-Ala-D-gamma-Glu-L-Lys-D-Ala-D-Ala)-diphospho-undecaprenol + UDP-N-acetyl-alpha-D-glucosamine <=> Undecaprenyl-diphospho-N-acetylmuramoyl-(N-acetylglucosamine)-L-alanyl-gamma-D-glutamyl-L-lysyl-D-alanyl-D-alanine + UDP (R05662, EC 2.4.1.227). Catalysed by UDP-N-acetylglucosamine--N-acetylmuramyl-(pentapeptide) pyrophosphoryl-undecaprenol N-acetylglucosamine transferase: murG.
- XTP <=> Xanthosine 5'-phosphate. XTP + H2O <=> Xanthosine 5'-phosphate + Diphosphate (R02720, EC 3.6.1.66). Catalysed by XTP/dITP diphosphohydrolase: rdgB.
- Pantetheine <=> Pantetheine 4'-phosphate. ATP + Pantetheine <=> ADP + Pantetheine 4'-phosphate (R02971, EC 2.7.1.33). Catalysed by type I pantothenate kinase: BSPT2_I1888.
- UDP-N-acetylmuramoyl-L-alanine <=> UDP-N-acetylmuramate. ATP + UDP-N-acetylmuramate + L-Alanine <=> ADP + Orthophosphate + UDP-N-acetylmuramoyl-L-alanine (R03193, EC 6.3.2.8). Catalysed by UDP-N-acetylmuramate--alanine ligase: BSPT2_I1446.
- 4-Trimethylammoniobutanal <=> 4-Trimethylammoniobutanoate. 4-Trimethylammoniobutanal + NAD+ + H2O <=> 4-Trimethylammoniobutanoate + NADH + H+ (R03283, EC 1.2.1.3). Catalysed by aldehyde dehydrogenase (NAD+): BSPT2_II0614, BSPT2_II0969.
- 2',3'-Cyclic AMP <=> 3'-AMP. 2',3'-Cyclic AMP + H2O <=> 3'-AMP (R03537, EC 3.1.4.16). Catalysed by 2',3'-cyclic-nucleotide 2'-phosphodiesterase: BSPT2_II1159.
- 3'-AMP <=> Adenosine. 3'-AMP + H2O <=> Adenosine + Orthophosphate (R01562, EC 3.1.3.6). Catalysed by 5'/3'-nucleotidase: surE.
- 2',3'-Cyclic UMP <=> 3'-UMP. 2',3'-Cyclic UMP + H2O <=> 3'-UMP (R03538, EC 3.1.4.16). Catalysed by 2',3'-cyclic-nucleotide 2'-phosphodiesterase: BSPT2_II1159.
- 3'-UMP <=> Uridine. 3'-UMP + H2O <=> Uridine + Orthophosphate (R01877, EC 3.1.3.6). Catalysed by 5'/3'-nucleotidase: surE.
- Carbamate <=> Carbamoyl phosphate. ATP + Carbamate <=> ADP + Carbamoyl phosphate (R01395, EC 6.3.5.5). Catalysed by carbamoyl-phosphate synthase large subunit: carB; carbamoyl-phosphate synthase small subunit: carA.
- L-Selenocysteine <=> L-Alanine + Hydrogen selenide. L-Selenocysteine + Reduced acceptor <=> Hydrogen selenide + L-Alanine + Acceptor (R03599, EC 4.4.1.16). Catalysed by cysteine desulfurase / selenocysteine lyase: BSPT2_I0766.
- 2-Dehydro-3-deoxy-L-fuconate <=> L-Fuconate. L-Fuconate <=> 2-Dehydro-3-deoxy-L-fuconate + H2O (R03688, EC 4.2.1.68). Catalysed by L-fuconate dehydratase: BSPT2_I0242.
- Phylloquinone <=> Phylloquinol. Phylloquinone + NADH + H+ <=> Phylloquinol + NAD+ (R03816, EC 1.6.5.2). Catalysed by NAD(P)H dehydrogenase (quinone): wrbA.
- Glutaminyl-tRNA <=> L-Glutamyl-tRNA(Gln). Glutaminyl-tRNA + L-Glutamate + Orthophosphate + ADP <=> L-Glutamyl-tRNA(Gln) + L-Glutamine + ATP + H2O (R03905, EC 6.3.5.7). Catalysed by aspartyl-tRNA(Asn)/glutamyl-tRNA(Gln) amidotransferase subunit A: BSPT2_I1131, gatA (BSPT2_II0551), BSPT2_II0962; aspartyl-tRNA(Asn)/glutamyl-tRNA(Gln) amidotransferase subunit B: BSPT2_I0803; aspartyl-tRNA(Asn)/glutamyl-tRNA(Gln) amidotransferase subunit C: gatC (BSPT2_II0552).
- 2',3'-Cyclic CMP <=> 3'-CMP. 2',3'-Cyclic CMP + H2O <=> 3'-CMP (R03929, EC 3.1.4.16). Catalysed by 2',3'-cyclic-nucleotide 2'-phosphodiesterase: BSPT2_II1159.
- 3'-CMP <=> Cytidine. 3'-CMP + H2O <=> Cytidine + Orthophosphate (R02370, EC 3.1.3.6). Catalysed by 5'/3'-nucleotidase: surE.
- 3-Hydroxyisovaleryl-CoA <=> 3-Methylcrotonyl-CoA. 3-Hydroxyisovaleryl-CoA <=> 3-Methylcrotonyl-CoA + H2O (R04137, EC 4.2.1.17). Catalysed by enoyl-CoA hydratase: BSPT2_I1985, BSPT2_II0184, BSPT2_II1042; 3-hydroxyacyl-CoA dehydrogenase / enoyl-CoA hydratase / 3-hydroxybutyryl-CoA epimerase: BSPT2_II0734.
- (2S,3S)-3-Hydroxy-2-methylbutanoyl-CoA <=> 2-Methylacetoacetyl-CoA. (2S,3S)-3-Hydroxy-2-methylbutanoyl-CoA + NAD+ <=> 2-Methylacetoacetyl-CoA + NADH + H+ (R04203, EC 1.1.1.35). Catalysed by 3-hydroxyacyl-CoA dehydrogenase / enoyl-CoA hydratase / 3-hydroxybutyryl-CoA epimerase: BSPT2_II0734.
- (2S,3S)-3-Hydroxy-2-methylbutanoyl-CoA <=> 2-Methylbut-2-enoyl-CoA. (2S,3S)-3-Hydroxy-2-methylbutanoyl-CoA <=> 2-Methylbut-2-enoyl-CoA + H2O (R04204, EC 4.2.1.17). Catalysed by enoyl-CoA hydratase: BSPT2_I1985, BSPT2_II0184, BSPT2_II1042; 3-hydroxyacyl-CoA dehydrogenase / enoyl-CoA hydratase / 3-hydroxybutyryl-CoA epimerase: BSPT2_II0734.
- 2-Methylbut-2-enoyl-CoA <=> (S)-2-Methylbutanoyl-CoA. (S)-2-Methylbutanoyl-CoA + Acceptor <=> 2-Methylbut-2-enoyl-CoA + Reduced acceptor (R03172, EC 1.3.8.1, 1.3.8.7). Catalysed by butyryl-CoA dehydrogenase: BSPT2_II0406; acyl-CoA dehydrogenase: BSPT2_II0740.
- trans-3-Hydroxy-L-proline <=> 1-Pyrroline-2-carboxylate. trans-3-Hydroxy-L-proline <=> 1-Pyrroline-2-carboxylate + H2O (R04374, EC 4.2.1.77). Catalysed by trans-L-3-hydroxyproline dehydratase: BSPT2_I0357.
- Phenylpropanoate <=> cis-3-(Carboxy-ethyl)-3,5-cyclo-hexadiene-1,2-diol. Phenylpropanoate + Oxygen + NADH + H+ <=> cis-3-(Carboxy-ethyl)-3,5-cyclo-hexadiene-1,2-diol + NAD+ (R06782, EC 1.14.12.19). Catalysed by 3-phenylpropionate/trans-cinnamate dioxygenase ferredoxin reductase component: BSPT2_II0670.
- 5-Hydroxyindoleacetaldehyde <=> 5-Hydroxyindoleacetate. 5-Hydroxyindoleacetaldehyde + NAD+ + H2O <=> 5-Hydroxyindoleacetate + H+ + NADH (R04903, EC 1.2.1.3). Catalysed by aldehyde dehydrogenase (NAD+): BSPT2_II0614, BSPT2_II0969.
- L-Selenocystathionine <=> Selenohomocysteine. L-Selenocystathionine + H2O <=> Selenohomocysteine + Ammonia + Pyruvate (R04941, EC 4.4.1.13). Catalysed by cysteine-S-conjugate beta-lyase: metC.
- Selenohomocysteine <=> L-Selenomethionine. Selenohomocysteine + 5-Methyltetrahydropteroyltri-L-glutamate <=> L-Selenomethionine + Tetrahydropteroyltri-L-glutamate (R09365, EC 2.1.1.13). Catalysed by 5-methyltetrahydrofolate--homocysteine methyltransferase: BSPT2_I0190.
- L-Selenomethionine <=> Methaneselenol. L-Selenomethionine + H2O <=> Methaneselenol + Ammonia + 2-Oxobutanoate (R04770, EC 4.4.1.11). Catalysed by methionine-gamma-lyase: BSPT2_I1766.
- L-Selenomethionine <=> Selenomethionyl-tRNA(Met). ATP + L-Selenomethionine + tRNA(Met) <=> AMP + Diphosphate + Selenomethionyl-tRNA(Met) (R04773, EC 6.1.1.10). Catalysed by methionyl-tRNA synthetase: metG (BSPT2_I0705).
- 2',3'-Cyclic GMP <=> Guanosine 3'-phosphate. 2',3'-Cyclic GMP + H2O <=> Guanosine 3'-phosphate (R05135, EC 3.1.4.16). Catalysed by 2',3'-cyclic-nucleotide 2'-phosphodiesterase: BSPT2_II1159.
- Guanosine 3'-phosphate <=> Guanosine. Guanosine 3'-phosphate + H2O <=> Guanosine + Orthophosphate (R02148, EC 3.1.3.6). Catalysed by 5'/3'-nucleotidase: surE.
- trans-3-Chloroacrylic acid <=> trans-3-Chloroallyl aldehyde. trans-3-Chloroallyl aldehyde + H2O <=> trans-3-Chloroacrylic acid + 2 H+ (R05237, EC 1.2.1.3). Catalysed by aldehyde dehydrogenase (NAD+): BSPT2_II0614, BSPT2_II0969.
- trans-3-Chloroallyl aldehyde <=> trans-3-Chloro-2-propene-1-ol. trans-3-Chloro-2-propene-1-ol + NAD+ <=> trans-3-Chloroallyl aldehyde + NADH + H+ (R05233, EC 1.1.1.1). Catalysed by alcohol dehydrogenase: BSPT2_I0855, BSPT2_II0675; S-(hydroxymethyl)glutathione dehydrogenase / alcohol dehydrogenase: BSPT2_I0129; alcohol dehydrogenase, propanol-preferring: BSPT2_I0203, BSPT2_I0639.
- cis-3-Chloroacrylic acid <=> cis-3-Chloroallyl aldehyde. cis-3-Chloroallyl aldehyde + H2O <=> cis-3-Chloroacrylic acid + 2 H+ (R05238, EC 1.2.1.3). Catalysed by aldehyde dehydrogenase (NAD+): BSPT2_II0614, BSPT2_II0969.
- cis-3-Chloroallyl aldehyde <=> cis-3-Chloro-2-propene-1-ol. cis-3-Chloro-2-propene-1-ol + NAD+ <=> cis-3-Chloroallyl aldehyde + NADH + H+ (R05234, EC 1.1.1.1). Catalysed by alcohol dehydrogenase: BSPT2_I0855, BSPT2_II0675; S-(hydroxymethyl)glutathione dehydrogenase / alcohol dehydrogenase: BSPT2_I0129; alcohol dehydrogenase, propanol-preferring: BSPT2_I0203, BSPT2_I0639.
- Chloroacetic acid <=> Chloroacetaldehyde. Chloroacetaldehyde + NAD+ + H2O <=> Chloroacetic acid + NADH + H+ (R05286, EC 1.2.1.3). Catalysed by aldehyde dehydrogenase (NAD+): BSPT2_II0614, BSPT2_II0969.
- Chloroacetic acid <=> Glycolate. Chloroacetic acid + H2O <=> Glycolate + Hydrochloric acid (R05287, EC 3.8.1.2). Catalysed by 2-haloacid dehalogenase: dehII (BSPT2_I1139), BSPT2_I1210.
- Adipyl-CoA <=> 5-Carboxy-2-pentenoyl-CoA. Adipyl-CoA + FAD <=> 5-Carboxy-2-pentenoyl-CoA + FADH2 (R06943, EC 1.3.99.-). Catalysed by acyl-CoA dehydrogenase: BSPT2_II0182, BSPT2_II1043.
- 4-Chlorocatechol <=> 5-Chloro-2-hydroxymuconic semialdehyde. 4-Chlorocatechol + Oxygen <=> 5-Chloro-2-hydroxymuconic semialdehyde (R05406, EC 1.13.11.2). Catalysed by catechol 2,3-dioxygenase: BSPT2_I0859.
- Cobalt-precorrin 3 <=> Cobalt-precorrin 4. Cobalt-precorrin 3 + S-Adenosyl-L-methionine <=> Cobalt-precorrin 4 + S-Adenosyl-L-homocysteine (R05809, EC 2.1.1.131). Catalysed by precorrin-3B C17-methyltransferase / cobalt-factor III methyltransferase: cobE; cobalt-precorrin 5A hydrolase / cobalt-factor III methyltransferase / precorrin-3B C17-methyltransferase: cobJ.
- L-Allothreonine <=> Glycine. L-Allothreonine <=> Glycine + Acetaldehyde (R06171, EC 4.1.2.48). Catalysed by threonine aldolase: BSPT2_II0020.
- 1D-chiro-Inositol <=> 1-Keto-D-chiro-inositol. 1D-chiro-Inositol + NAD+ <=> 1-Keto-D-chiro-inositol + NADH + H+ (R09951, EC 1.1.1.369). Catalysed by myo-inositol 2-dehydrogenase / D-chiro-inositol 1-dehydrogenase: BSPT2_II0652.
- 2-Dehydro-3-deoxy-L-fuconate <=> 2,4-Diketo-3-deoxy-L-fuconate. 2-Dehydro-3-deoxy-L-fuconate + NAD+ <=> 2,4-Diketo-3-deoxy-L-fuconate + NADH + H+ (R10690, EC 1.1.1.434). Catalysed by 2-dehydro-3-deoxy-L-fuconate 4-dehydrogenase: BSPT2_I0240.
- (S)-2-Aminobutanoate <=> 2-Oxobutanoate. (S)-2-Aminobutanoate + 2-Oxoglutarate <=> 2-Oxobutanoate + L-Glutamate (R10991, EC 2.6.1.42). Catalysed by branched-chain amino acid aminotransferase: BSPT2_II0610.
- (S)-2-Aminobutanoate <=> gamma-L-Glutamyl-L-2-aminobutyrate. ATP + L-Glutamate + (S)-2-Aminobutanoate <=> ADP + Orthophosphate + gamma-L-Glutamyl-L-2-aminobutyrate (R10993, EC 6.3.2.2). Catalysed by glutamate---cysteine ligase: BSPT2_II0701.
- gamma-L-Glutamyl-L-2-aminobutyrate <=> Ophthalmate. ATP + gamma-L-Glutamyl-L-2-aminobutyrate + Glycine <=> ADP + Orthophosphate + Ophthalmate (R10994, EC 6.3.2.3). Catalysed by glutathione synthase: gshB.
- H. pylori KDO2-lipid IVA <=> Stearoyl-KDO2-lipid IVA. Octadecanoyl-[acyl-carrier protein] + H. pylori KDO2-lipid IVA <=> Stearoyl-KDO2-lipid IVA + Acyl-carrier protein (R12193, EC 2.3.1.-). Catalysed by Kdo2-lipid IVA lauroyltransferase/acyltransferase: BSPT2_I0856.
- Acyl-[acyl-carrier protein] <=> Acyl phosphate. Acyl-[acyl-carrier protein] + Orthophosphate <=> Acyl phosphate + Acyl-carrier protein (R12240, EC 2.3.1.274). Catalysed by phosphate acyltransferase: plsX (BSPT2_I0932).
- Acyl-[acyl-carrier protein] + Malonyl-[acyl-carrier protein] <=> 3-Oxoacyl-[acyl-carrier protein] + CO2 + Acyl-carrier protein (R02768, EC 2.3.1.179, 2.3.1.41). Catalysed by 3-oxoacyl-[acyl-carrier-protein] synthase I: fabB; 3-oxoacyl-[acyl-carrier-protein] synthase II: BSPT2_I0853, tcmK, BSPT2_I1240.

Other genes on the map
- BSPT2_I1331: Cytochrome c oxidase subunit CcoN [K00404; EC 7.1.1.9]
- BSPT2_I1332: Cytochrome c oxidase subunit CcoO [K00405]
- BSPT2_I1334: Cytochrome c oxidase subunit CcoP [K00406]
- BSPT2_I1333: Cytochrome c oxidase subunit CcoQ [K00407]
- BSPT2_I1560: Ubiquinol-cytochrome C reductase iron-sulfur subunit [K00411; EC 7.1.1.8]
- petB (BSPT2_I1559): Ubiquinol--cytochrome c reductase, cytochrome B subunit [K00412]
- BSPT2_I1558: ubiquinol cytochrome C oxidoreductase, cytochrome C1 subunit [K00413]
- BSPT2_II0470: Membrane protein YbgT [K00424; EC 7.1.1.7]
- BSPT2_I1315: ATP synthase A chain [K02108]
- atpF (BSPT2_I1312): ATP synthase B chain [K02109]
- BSPT2_I1313: ATP synthase B' chain [K02109]
- BSPT2_I1314: ATP synthase C chain [K02110]
- atpA (BSPT2_II1233): ATP synthase alpha chain [K02111; EC 7.1.2.2, 7.2.2.1]
- BSPT2_II1231: ATP synthase beta chain [K02112; EC 7.1.2.2, 7.2.2.1]
- atpH (BSPT2_II1234): ATP synthase delta chain [K02113]
- atpC (BSPT2_II1230): ATP synthase epsilon chain [K02114]
- atpG (BSPT2_II1232): ATP synthase gamma chain [K02115]
- ctaG (BSPT2_I1230): Cytochrome oxidase biogenesis protein Cox11-CtaG, copper delivery to Cox1 [K02258]
- ctaD (BSPT2_I1233): Cytochrome c oxidase polypeptide I [K02274; EC 7.1.1.9]
- coxB (BSPT2_I1234): Cytochrome c oxidase polypeptide II [K02275; EC 7.1.1.9]
- BSPT2_I1229: Cytochrome c oxidase polypeptide III [K02276; EC 7.1.1.9]
- cyoC (BSPT2_I0039): Cytochrome O ubiquinol oxidase subunit III [K02299]
- cyoD (BSPT2_I0040): Cytochrome O ubiquinol oxidase subunit IV [K02300]
- BSPT2_I1356: RbsD/FucU transport protein family [K02431; EC 5.1.3.29]
- penA (BSPT2_I1453): Cell division protein FtsI (Peptidoglycan synthetase) [K03587; EC 3.4.16.4]
- mtgA (BSPT2_II1210): Monofunctional biosynthetic peptidoglycan transglycosylase [K03814; EC 2.4.99.28]
- BSPT2_II0439: NADH dehydrogenase [K03885; EC 1.6.5.9]
- BSPT2_I0115: Multimodular transpeptidase-transglycosylase [K05366; EC 2.4.99.28, 3.4.16.4]
- BSPT2_I0783: Multimodular transpeptidase-transglycosylase [K05366; EC 2.4.99.28, 3.4.16.4]
- BSPT2_I1122: Multimodular transpeptidase-transglycosylase [K05366; EC 2.4.99.28, 3.4.16.4]
- BSPT2_I0709: D-alanyl-D-alanine carboxypeptidase [K07258; EC 3.4.16.4]
- BSPT2_I0034: membrane c-type cytochrome cy [K08738]
- BSPT2_II0135: Cytochrome c2 [K08738]
- BSPT2_II0255: Sterol binding protein [K24843]

Modules complete in this genome
- Valine/isoleucine biosynthesis, pyruvate => valine / 2-oxobutanoate => isoleucine (M00019)
- Serine biosynthesis, glycerate-3P => serine (M00020)
- Cysteine biosynthesis, serine => cysteine (M00021)
- Shikimate pathway, phosphoenolpyruvate + erythrose-4P => chorismate (M00022)
- Tryptophan biosynthesis, chorismate => tryptophan (M00023)
- GABA (gamma-Aminobutyrate) shunt (M00027)
- Tetrahydrofolate biosynthesis, GTP => THF (M00126)
- Histidine biosynthesis, PRPP => histidine (M00026)
- Ornithine biosynthesis, glutamate => ornithine (M00028)
- Pyrimidine degradation, uracil => beta-alanine, thymine => 3-aminoisobutanoate (M00046)
- De novo purine biosynthesis, PRPP + glutamine => IMP (M00048)
- Adenine ribonucleotide biosynthesis, IMP => ADP,ATP (M00049)
- Guanine ribonucleotide biosynthesis, IMP => GDP,GTP (M00050)
- Pyrimidine ribonucleotide biosynthesis, UMP => UDP/UTP,CDP/CTP (M00052)
- Cytochrome c oxidase, cbb3-type (M00156)
- Polyamine biosynthesis, arginine => ornithine => putrescine (M00134)
- Deoxyribonucleotide biosynthesis, ADP/GDP/CDP/UDP => dATP/dGTP/dCTP/dUTP (M00053)
- Leucine degradation, leucine => acetoacetate + acetyl-CoA (M00036)
- beta-Oxidation, acyl-CoA synthesis (M00086)
- Glucuronate degradation, glucuronate => pyruvate + glyceraldehyde-3P (M00061)
- Cytochrome bd ubiquinol oxidase (M00153)
- Histidine degradation, histidine => N-formiminoglutamate => glutamate (M00045)
- NADH:quinone oxidoreductase, prokaryotes (M00144)
- Succinate dehydrogenase, prokaryotes (M00149)
- Citrate cycle, first carbon oxidation, oxaloacetate => 2-oxoglutarate (M00010)
- Citrate cycle, second carbon oxidation, 2-oxoglutarate => oxaloacetate (M00011)
- Glyoxylate cycle (M00012)
- Glycolysis, core module involving three-carbon compounds (M00002)
- Gluconeogenesis, oxaloacetate => fructose-6P (M00003)
- Pentose phosphate pathway (Pentose phosphate cycle) (M00004)
- PRPP biosynthesis, ribose-5P => PRPP (M00005)
- Pentose phosphate pathway, oxidative phase, glucose-6P => ribulose-5P (M00006)
- Glutathione biosynthesis, glutamate => glutathione (M00118)
- Pentose phosphate pathway, non-oxidative phase, fructose-6P => ribose-5P (M00007)
- Entner-Doudoroff pathway, glucose-6P => glyceraldehyde-3P + pyruvate (M00008)
- Citrate cycle (TCA cycle, Krebs cycle) (M00009)
- Proline biosynthesis, glutamate => proline (M00015)
- Lysine biosynthesis, succinyl-DAP pathway, aspartate => lysine (M00016)
- Threonine biosynthesis, aspartate => homoserine => threonine (M00018)
- Coenzyme A biosynthesis, pantothenate => CoA (M00120)
- Biotin biosynthesis, pimeloyl-ACP/CoA => biotin (M00123)
- Propanoyl-CoA metabolism, propanoyl-CoA => succinyl-CoA (M00741)
- Assimilatory sulfate reduction, sulfate => H2S (M00176)
- Denitrification, nitrate => nitrogen (M00529)
- Cytochrome bc1 complex respiratory unit (M00151)
- Cytochrome c oxidase, prokaryotes (M00155)
- UDP-Glc biosynthesis, Glc => UDP-Glc (M00549)
- Betaine biosynthesis, choline => betaine (M00555)
- Glycine cleavage system (M00621)
- Cytochrome o ubiquinol oxidase (M00417)
- Isoleucine biosynthesis, threonine => 2-oxobutanoate => isoleucine (M00570)
- F-type ATPase, prokaryotes and chloroplasts (M00157)
- Phosphate acetyltransferase-acetate kinase pathway, acetyl-CoA => acetate (M00579)
- Leucine biosynthesis, 2-oxoisovalerate => 2-oxoisocaproate (M00432)
- Fatty acid biosynthesis, initiation (M00082)
- Fatty acid biosynthesis, elongation (M00083)
- Pyruvate oxidation, pyruvate => acetyl-CoA (M00307)
- Phosphatidylcholine (PC) biosynthesis, PE => PC (M00091)
- Phosphatidylethanolamine (PE) biosynthesis, PA => PS => PE (M00093)
- CAM (Crassulacean acid metabolism), light (M00169)
- Arginine biosynthesis, ornithine => arginine (M00844)
- Lipoic acid biosynthesis, plants and bacteria, octanoyl-ACP => dihydrolipoyl-E2/H (M00881)
- Molybdenum cofactor biosynthesis, GTP => molybdenum cofactor (M00880)
- Pyrimidine deoxyribonucleotide biosynthesis, UDP => dTTP (M00938)
- Proline degradation, proline => glutamate (M00970)
- Guanine ribonucleotide degradation, GMP => Urate (M00959)
- UDP-GlcNAc biosynthesis, prokaryotes, Fru-6P => UDP-GlcNAc (M00909)
- Adenine ribonucleotide degradation, AMP => Urate (M00958)
- UDP-MurNAc biosynthesis, Fru-6P => UDP-MurNAc (M00995)
- GDP-L-Fuc biosynthesis, GDP-Man => GDP-L-Fuc (M01016)
- PreQ1 biosynthesis, GTP => 7-Aminomethyl-7-deazaguanine (M00988)
- UDP-Xyl/L-Ara biosynthesis, UDP-Glc => UDP-Xyl => UDP-L-Ala (M00997)
- GDP-D-Rha4NFormyl biosynthesis, GDP-Man => GDP-D-Rha4N => GDP-D-Rha4NFormyl (M01034)
- GDP-D-Rha4N biosynthesis, Fru-6P => GDP-D-Rha4N (M01006)
- GDP-Man biosynthesis, Fru-6P => GDP-Man (M01000)
